Cupriavidus_1 (cgj-tang/MAMBO_MCMC_run): Starch and sucrose metabolism
Organism: an organism or community that the file does not name
6 reactions and 4 genes.
The model file names no subsystems; reactions are grouped by the subsystem or pathway that their identifiers have in BiGG, VMH, KEGG or MetaCyc, so a group may be only a fragment of its pathway.

reaction | equation | compartment | EC | gene rule | PMID
rxn01134_c0: Maltose alpha-D-glucosylmutase | Maltose <=> TRHL | cytosol_0 | 5.4.99.16 | kb|g.1152.peg.5685 | -
rxn08126_c0: Amylomaltase (maltotriose) | Maltose + Amylotriose <=> D-Glucose + Maltotetraose | cytosol_0 | 2.4.1.25, 2.4.1.8, 3.2.1.20 | kb|g.1152.peg.5045 | -
rxn08127_c0: Amylomaltase (maltotetraose) | Maltose + Maltotetraose <=> D-Glucose + Maltopentaose | cytosol_0 | 2.4.1.25, 2.4.1.8, 3.2.1.20 | kb|g.1152.peg.5045 | -
rxn08128_c0: Amylomaltase (maltopentaose) | Maltose + Maltopentaose <=> D-Glucose + Maltohexaose | cytosol_0 | 2.4.1.25, 2.4.1.8, 3.2.1.20 | kb|g.1152.peg.5045 | -
rxn00702_c0: CTP:D-glucose-1-phosphate cytidylyltransferase | CTP + Glucose-1-phosphate <=> PPi + CDP-glucose | cytosol_0 | 2.7.7.33 | kb|g.1152.peg.2331 | -
rxn02004_c0: Trehalose-6-phosphate phosphohydrolase | H2O + Trehalose 6-phosphate => Phosphate + H+ + TRHL | cytosol_0 | 3.1.3.12 | kb|g.1152.peg.6731 | -

Genes: kb|g.1152.peg.5685, kb|g.1152.peg.5045, kb|g.1152.peg.2331, kb|g.1152.peg.6731